Cardiolipin Biosynthesis CL(a-15:0/18:2(9Z,11Z)/a-25:0/a-25:0) (SMP0702206)

Organism: Rattus norvegicus
Category: Metabolite Pathway / Metabolic
Propagated by homology from SMP0242033

Description
Cardiolipin (CL) is an important component of the inner mitochondrial membrane where it constitutes about 20% of the total lipid composition. It is essential for the optimal function of numerous enzymes that are involved in mitochondrial energy metabolism (Wikipedia). Cardiolipin biosynthesis occurs mainly in the mitochondria, but there also exists an alternative synthesis route for CDP-diacylglycerol that takes place in the endoplasmic reticulum. This second route may supplement this pathway. All membrane-localized enzymes are coloured dark green in the image. First, dihydroxyacetone phosphate (or glycerone phosphate) from glycolysis is used by the cytosolic enzyme glycerol-3-phosphate dehydrogenase [NAD(+)] to synthesize sn-glycerol 3-phosphate. Second, the mitochondrial outer membrane enzyme glycerol-3-phosphate acyltransferase esterifies an acyl-group to the sn-1 position of sn-glycerol 3-phosphate to form 1-acyl-sn-glycerol 3-phosphate (lysophosphatidic acid or LPA). Third, the enzyme 1-acyl-sn-glycerol-3-phosphate acyltransferase converts LPA into phosphatidic acid (PA or 1,2-diacyl-sn-glycerol 3-phosphate) by esterifying an acyl-group to the sn-2 position of the glycerol backbone. PA is then transferred to the inner mitochondrial membrane to continue cardiolipin synthesis. Fourth, magnesium-dependent phosphatidate cytidylyltransferase catalyzes the conversion of PA into CDP-diacylglycerol. Fifth, CDP-diacylglycerol--glycerol-3-phosphate 3-phosphatidyltransferase synthesizes phosphatidylglycerophosphate (PGP). Sixth, phosphatidylglycerophosphatase and protein-tyrosine phosphatase dephosphorylates PGP to form phosphatidylglycerol (PG). Last, cardiolipin synthase catalyzes the synthesis of cardiolipin by transferring a phosphatidyl group from a second CDP-diacylglycerol to PG. It requires a divalent metal cation cofactor.

References
PMID 15057822, PMID 22673903, PMID 15489334, PMID 15632090